Glutathione metabolism in an organism or community that the file does not name
Subsystem of bin53.mdl (vicru93/Community-scale-metabolic-modelling-in-AD), a genome-scale metabolic model of an organism or community that the file does not name. It holds 3 reactions and 9 genes.
The model file names no subsystems; reactions are grouped by the subsystem or pathway that their identifiers have in BiGG, VMH, KEGG or MetaCyc, so a group may be only a fragment of its pathway.

- H2O2 + 2 GSH → 2 H2O + Oxidized glutathione in the cytosol. Glutathione:hydrogen-peroxide oxidoreductase (EC 1.11.1.9), encoded by bin53.fa_assembly.RAST.CDS.1901 and bin53.fa_assembly.RAST.CDS.2259. Rhea 16836, 16834; KEGG R00274; MetaNetX MNXR100446.
- H2O + GSH ⇌ L-Glutamate + Cys-Gly in the cytosol. glutathione gamma-glutamylaminopeptidase (EC 3.4.19.13, 2.3.2.2), encoded by bin53.fa_assembly.RAST.CDS.1698. Rhea 28810; KEGG R00494; MetaNetX MNXR100136.
- H2O + Cys-Gly ⇌ Glycine + L-Cysteine in the cytosol. L-cysteinylglycine dipeptidase (EC 3.4.11.23, 3.4.13.18, 3.4.13.-, 3.4.11.1, 3.4.11.2), encoded by bin53.fa_assembly.RAST.CDS.1605 and bin53.fa_assembly.RAST.CDS.2310 and bin53.fa_assembly.RAST.CDS.2310_mRNA and bin53.fa_assembly.RAST.CDS.2437 and bin53.fa_assembly.RAST.CDS.1605_mRNA and bin53.fa_assembly.RAST.CDS.2437_mRNA. Rhea 28784, 28786; KEGG R00899; MetaNetX MNXR95828.

Genes: bin53.fa_assembly.RAST.CDS.1605, bin53.fa_assembly.RAST.CDS.2310, bin53.fa_assembly.RAST.CDS.2310_mRNA, bin53.fa_assembly.RAST.CDS.2437, bin53.fa_assembly.RAST.CDS.1605_mRNA, bin53.fa_assembly.RAST.CDS.2437_mRNA, bin53.fa_assembly.RAST.CDS.1901, bin53.fa_assembly.RAST.CDS.2259, bin53.fa_assembly.RAST.CDS.1698